D-Alanine metabolism in Enterococcus faecium DO
Subsystem of Path2Models BMID000000142785, a genome-scale metabolic model of Enterococcus faecium DO. It holds 3 reactions and 8 genes.
The model assigns no subsystems; reactions are grouped by the KEGG pathway of their KEGG reaction, so a group may be only a fragment of its pathway. Arrows are two-way because the pipeline did not curate directions.

1. D-alanine:D-alanine ligase (ADP-forming), EC 6.3.2.4
   H(+) + D-alanyl-D-alanine + ADP + phosphate <-> 2 D-alanine zwitterion + ATP  (intracellular)
   Genes: HMPREF0351_10178 or MetaCyc_GAK_957_MONOMER

2. alanine racemase, EC 5.1.1.1
   D-alanine zwitterion <-> L-alanine zwitterion  (intracellular)
   Genes: HMPREF0351_10182 or MetaCyc_GAK_953_MONOMER

3. D-Alanine:poly(ribitol phosphate) ligase (AMP-forming), EC 6.1.1.13
   H(+) + diphosphate(3-) + AMP + O-D-alanyl-poly(ribitol phosphate) <-> D-alanine zwitterion + poly(ribitol phosphate) + ATP  (intracellular)
   Genes: HMPREF0351_10751 or HMPREF0351_10753 or MetaCyc_GAK_315_MONOMER or MetaCyc_GAK_317_MONOMER